model_r1 (LabFisUFV/lista-GEM): Riboflavin metabolism
Organism: an organism or community that the file does not name
12 reactions and 9 genes.

1. 3,4-dihydroxy-2-butanone-4-phosphate synthase (r_0038), EC 4.1.99.12
   D-ribulose 5-phosphate -> 2-hydroxy-3-oxobutyl phosphate + formate + H+  (cytoplasm)
   Genes: ODQ69054.1
   Note: Included by getModelFromHomology

2. riboflavin synthase (r_0967), EC 2.5.1.78
   2-hydroxy-3-oxobutyl phosphate + 5-amino-6-(D-ribitylamino)uracil -> 6,7-dimethyl-8-(1-D-ribityl)lumazine + 2 H2O + phosphate  (cytoplasm)
   Genes: ODQ73241.1
   Note: Included by getModelFromHomology

3. riboflavin synthase (r_0968), EC 2.5.1.9
   2 6,7-dimethyl-8-(1-D-ribityl)lumazine -> 5-amino-6-(D-ribitylamino)uracil + riboflavin  (cytoplasm)
   Genes: ODQ70800.1
   Note: Included by getModelFromHomology

4. riboflavin kinase (r_0965), EC 2.7.1.26
   ATP + riboflavin -> ADP + FMN + H+  (cytoplasm)
   Genes: ODQ71124.1
   Note: Included by getModelFromHomology

5. FMN adenylyltransferase (r_0440), EC 2.7.7.2
   ATP + FMN + H+ -> diphosphate + FAD  (cytoplasm)
   Genes: ODQ75166.1
   Note: Included by getModelFromHomology

6. GTP cyclohydrolase II (r_0525), EC 3.5.4.25
   GTP + 3 H2O -> 2,5-diamino-4-hydroxy-6-(5-phosphoribosylamino)pyrimidine + diphosphate + formate + 2 H+  (cytoplasm)
   Genes: ODQ73670.1
   Note: Included by getModelFromHomology

7. 2,5-diamino-6-ribosylamino-4(3H)-pyrimidinone 5'-phosphate reductase (NADPH) (r_0015), EC 1.1.1.302
   2,5-diamino-4-hydroxy-6-(5-phosphoribosylamino)pyrimidine + H+ + NADPH -> 2,5-diamino-6-(5-phosphono)ribitylamino-4(3H)-pyrimidinone + NADP(+)  (cytoplasm)
   Genes: ODQ70585.1
   Note: Identified from homology to Yarrowia lipolytica

8. 2,5-diamino-6-ribitylamino-4(3H)-pyrimidinone 5'-phosphate deaminase (r_0014), EC 3.5.4.26, 5.4.99.28
   2,5-diamino-6-(5-phosphono)ribitylamino-4(3H)-pyrimidinone + H+ + H2O -> 5-amino-6-(5-phosphoribitylamino)uracil + ammonium  (cytoplasm)
   Genes: ODQ72179.1
   Note: Included by getModelFromHomology

9. riboflavin kinase (r_0966), EC 2.7.1.26
   ATP + riboflavin -> ADP + FMN + H+  (mitochondrion)
   Genes: ODQ71124.1
   Note: Included by getModelFromHomology

10. acid phosphatase (secreted) (r_0116), EC 3.1.3.2
   H2O + FMN -> phosphate + riboflavin  (extracellular)
   Genes: ODQ75372.1
   Note: Identified from homology to Yarrowia lipolytica

11. thiamin diphosphatase (r_1032), EC 3.1.3.2
   2 H2O + TDP -> H+ + 2 phosphate + thiamine  (extracellular)
   Genes: ODQ75372.1
   Note: Identified from homology to Yarrowia lipolytica

12. thiamin phosphatase (r_1033), EC 3.1.3.2
   H2O + TMP -> phosphate + thiamine  (extracellular)
   Genes: ODQ75372.1
   Note: Identified from homology to Yarrowia lipolytica

Genes: ODQ72179.1, ODQ69054.1, ODQ75166.1, ODQ73670.1, ODQ71124.1, ODQ73241.1, ODQ70800.1, ODQ70585.1, ODQ75372.1